SRR9220605.asm1 (Gibbons-Lab/2021_microbiome_course_data), a genome-scale metabolic model of an organism or community that the file does not name: subsystems with one or two reactions
The model file names no subsystems; reactions are grouped by the subsystem or pathway that their identifiers have in BiGG, VMH, KEGG or MetaCyc, so a group may be only a fragment of its pathway.

Alternate Carbon
- H+ + L-Lactaldehyde + Nicotinamide adenine dinucleotide phosphate - reduced ⇌ 1,3-Propanediol + Nicotinamide adenine dinucleotide phosphate in the cytosol. 1,3-propanediol dehydrogenase, encoded by k141_216_17.
- D-Mannose ⇌ D-Glucose in the cytosol. Manose epimerase, encoded by k141_191_85.

Pantothenate and CoA biosynthesis
- 2-Dehydropantoate ⇌ 3-Methyl-2-oxobutanoate + Formaldehyde in the cytosol. 2-dehydropantoate formaldehyde-lyase (3-methyl-2-oxobutanoate-forming) (EC 2.1.2.11, 4.1.2.12), encoded by k141_63_58.
- Beta-Alanine + ATP + (R)-Pantoate → AMP + H+ + (R)-Pantothenate + Diphosphate in the cytosol. Pantoate---beta-alanine ligase (EC 6.3.2.1), encoded by k141_63_59.

Ubiquinone and other terpenoid-quinone biosynthesis
- 2-Oxoglutarate + H+ + Isochorismate ⇌ 2-Succinyl-6-hydroxy-2,4-cyclohexadiene-1-carboxylate + CO2 + Pyruvate in the cytosol. 2 succinyl 6 hydroxy 2 4 cyclohexadiene 1 carboxylate synthase (EC 2.2.1.9, 2.5.1.64, 4.1.1.71, 4.1.3.-, 4.2.99.20), encoded by k141_53_187.
- All-trans-Heptaprenyl diphosphate + Isopentenyl diphosphate → All-trans-Octaprenyl diphosphate + Diphosphate in the cytosol. R05611, encoded by k141_260_86.

Alanine, aspartate and glutamate metabolism
- 2-Oxoglutarate + Beta-Alanine ⇌ L-Glutamate + Malonate semialdehyde in the cytosol. 3-Aminopropanoate 2-oxoglutarate aminotransferase, encoded by k141_152_45 or k141_53_348.

Complex Alcohol Metabolism
- (S)-3-Methyl-2-oxopentanoate + H+ → 2 methylbutyraldehyde + CO2 in the cytosol. 3 Methyl 2 oxopentanoate decarboxylase (EC 4.1.1.72), encoded by k141_53_51.

Benzoate degradation
- Coenzyme A + 3-Oxoadipyl-CoA → Acetyl-CoA + Succinyl-CoA in the cytosol. 3-oxoadipyl-CoA thiolase (EC 2.3.1.16, 2.3.1.174), encoded by k141_390_131 or k141_93_189.

Urea cycle and metabolism of amino groups
- 4-Aminobutanal + H2O + Nicotinamide adenine dinucleotide phosphate ⇌ 4-Aminobutanoate + 2 H+ + Nicotinamide adenine dinucleotide phosphate - reduced in the cytosol. 4-Aminobutyraldehyde:NAD+ oxidoreductase (EC 1.2.1.3), encoded by k141_216_95 or k141_237_76 or k141_80_29.

Cofactor and Prosthetic Group Biosynthesis, Thiamine Metabolism
- 4-Hydroxy-benzyl alcohol + Nicotinamide adenine dinucleotide ⇌ 4-Hydroxybenzaldehyde + H+ + Nicotinamide adenine dinucleotide - reduced in the cytosol. 4 hydroxy benzyl alcohol dehydrogenase, no gene assigned.

PHB byosynthesis
- Acetoacetyl-CoA + H+ + Nicotinamide adenine dinucleotide phosphate - reduced ⇌ (R)-3-Hydroxybutyryl-CoA + Nicotinamide adenine dinucleotide phosphate in the cytosol. Acetoacetyl CoA reductase (EC 1.1.1.36), encoded by k141_152_14 or k141_53_755.

Aminosugars metabolism
- N-Acetyl-D-glucosamine 6-phosphate ⇌ N-Acetyl-D-glucosamine 1-phosphate in the cytosol. Phosphoacetylglucosamine mutase (EC 5.4.2.3), encoded by k141_260_73.

Amino acid metabolism: Valine, Leucine and Isoleucine biosynthesis
- 2-(alpha-Hydroxyethyl)thiamine diphosphate + Pyruvate → (S)-2-Acetolactate + Thiamine diphosphate in the cytosol. Acetolactate synthase (step 2), encoded by k141_216_96 or k141_53_159 or k141_53_51 or k141_63_121 or k141_63_122 or k141_63_85.

Alternate Carbon, Butanediol Metabolism
- R Acetoin + Coenzyme A + Nicotinamide adenine dinucleotide → Acetaldehyde + Acetyl-CoA + H+ + Nicotinamide adenine dinucleotide - reduced in the cytosol. Acetoin dehydrogenase, encoded by k141_63_83.

Pyruvate Met
- Acetyl phosphate + H2O → Acetate + H+ + Phosphate in the cytosol. Acylphosphatase (2) (EC 3.6.1.7), encoded by k141_388_26.

Vitamins & Cofactor Biosynthesis
- Adenosyl cobinamide + H2O ⇌ Adenosyl-cobyric acid + 1-Aminopropan-2-ol in the cytosol. MNXR85327 (EC 3.5.1.90), encoded by k141_53_414.

Thiamine metabolism
- 5-amino-1-(5-phospho-D-ribosyl)imidazole + 2 H+ → 4-Amino-5-hydroxymethyl-2-methylpyrimidine + Glycolaldehyde + Phosphate in the cytosol. 4 amino 5 hydroxymethyl 2 methylpyrimidine synthetase, encoded by k141_158_11.
- L-Cysteine + 1-deoxy-D-xylulose + Oxidized ferredoxin + L-Tyrosine → 4-Hydroxy-benzyl alcohol + 4-Methyl-5-(2-hydroxyethyl)-thiazole + CO2 + Reduced ferredoxin + H2O + 2 H+ + Ammonium + Pyruvate in the cytosol. Thiazole synthesis from xylulose, encoded by k141_158_15.

Coenzymes and prosthetic groups
- 5-amino-1-(5-phospho-D-ribosyl)imidazole + H2O → 4-Amino-5-hydroxymethyl-2-methylpyrimidine + Glycolaldehyde + 0.5 O2 + Phosphate in the cytosol. 4 amino 5 hydroxymethyl 2 methylpyrimidine synthetase, encoded by k141_158_11 or k141_53_454.
- Dethiobiotin + 2 Sulfur → Biotin + Hydrogen sulfide in the cytosol. Biotin synthase (EC 2.8.1.6), encoded by k141_3_7.

IMP Biosynthesis
- 5-amino-1-(5-phospho-D-ribosyl)imidazole + CO2 ⇌ 5-amino-1-(5-phospho-D-ribosyl)imidazole-4-carboxylate + H+ in the cytosol. Phosphoribosylaminoimidazole carboxylase (EC 4.1.1.21), encoded by k141_324_150 or k141_53_347 or (k141_324_149 and k141_324_150).

Stickland Reaction
- (S)-3-Methyl-2-oxopentanoate + L-Glutamate ⇌ 2-Oxoglutarate + L-Isoleucine in the cytosol. Branched-chain-amino-acid transaminase, encoded by k141_80_6.
- 2-Oxoglutarate + D-Alanine ⇌ D-Glutamate + Pyruvate in the cytosol. D-alanine transaminase (EC 2.6.1.21), encoded by k141_132_109 or k141_80_6.

Ubiquinone Biosynthesis
- 2-Demethylmenaquinone 8 + S-Adenosyl-L-methionine + H+ → S-Adenosyl-L-homocysteine + Menaquinol 8 in the cytosol. S-adenosylmethione:2-demthylmenaquinone methyltransferase (menaquinone 8), encoded by k141_393_33.

beta-Alanine metabolism
- L-Carnosine + H2O → Beta-Alanine + L-Histidine in the cytosol. Nalpha-(beta-alanyl)-L-histidine hydrolase IR, encoded by k141_325_32.
- Beta-Alanine + Pyruvate ⇌ L-Alanine + Malonate semialdehyde in the cytosol. B alanine pyruvate aminotransferase (EC 2.6.1.18), encoded by k141_3_8.

Cofactor and Prosthetic Group Biosynthesis, Pantothenate and CoA Biosynthesis
- ATP + H+ + Pantetheine 4'-phosphate → Dephospho-CoA + Diphosphate in the cytosol. ATP:pantetheine-4'-phosphate adenylyltransferase (EC 2.7.7.3), encoded by k141_393_103.

Urea cycle/amino group metabolism
- L-Arginine + H2O → Ornithine + Urea in the cytosol. Arginase (EC 3.5.3.1), encoded by k141_216_81.

ARG transport
- L-Arginine [extracellular space] + Ornithine [cytosol] ⇌ L-Arginine [cytosol] + Ornithine [extracellular space]. Arginine/ornithine antiporter, encoded by k141_303_78.

Alternate Carbon and Nitrogen source, Ectoine Metabolism
- L-2,4-Diaminobutanoate + 2-Oxoglutarate + H+ ⇌ L-Aspartate 4-semialdehyde + L-Glutamate in the cytosol. DABA aminotransferase, encoded by k141_53_348.
- L-Aspartate 4-semialdehyde + H2O + Nicotinamide adenine dinucleotide phosphate → L-Aspartate + 2 H+ + Nicotinamide adenine dinucleotide phosphate - reduced in the cytosol. L aspartate semialdehyde dehydrogenase  NADP, encoded by k141_260_141.

Aromatic Compounds Degradation, B Ketoadipate pathway
- Benzoate + H+ + Nicotinamide adenine dinucleotide - reduced + O2 → Cis-1,2-Dihydroxycyclohexa-3,5-diene-1-carboxylate + Nicotinamide adenine dinucleotide in the cytosol. Benzoate 1,2-dioxygenase (EC 1.14.12.10), encoded by k141_390_136 or k141_393_24.
- Cis-1,2-Dihydroxycyclohexa-3,5-diene-1-carboxylate + Nicotinamide adenine dinucleotide → Catechol + CO2 + Nicotinamide adenine dinucleotide - reduced in the cytosol. 1,2-dihydrodihydroxybenzoate dehydrogenase (EC 1.3.1.25), encoded by k141_324_214 or k141_93_59.

ROS Detoxification
- 2 Hydrogen peroxide → 2 H2O + O2 in the cytosol. Catalase (EC 1.11.1.21, 1.11.1.6), encoded by k141_191_16 or k141_53_751 or k141_93_198.
- 2 H+ + 2 Superoxide anion → Hydrogen peroxide + O2 in the cytosol. Superoxide dismutase (EC 1.15.1.1), encoded by k141_191_46 or k141_303_20.

Glycerolipid Synthesis
- CDP-Diacylglycerol Hp specific + H2O → CMP + 2 H+ + Phosphatidic acid Hp specific in the cytosol. CDAPPA HP (EC 3.6.1.26), encoded by k141_191_38.
- CTP + H+ + Phosphatidic acid Hp specific ⇌ CDP-Diacylglycerol Hp specific + Diphosphate in the cytosol. DASYN HP (EC 2.7.7.41), encoded by k141_63_26.

Other Amino Acid Metabolism
- Choline + Nicotinamide adenine dinucleotide → Betaine aldehyde + H+ + Nicotinamide adenine dinucleotide - reduced in the cytosol. Choline dehydrogenase (EC 1.1.1.1), encoded by k141_191_57 or k141_259_43 or k141_324_237.
- H+ + Ammonium hydroxide ⇌ H2O + Ammonium in the cytosol. NH4OH dissociation, no gene assigned.

Other function
- Choline + Flavin adenine dinucleotide oxidized → Betaine aldehyde + Flavin adenine dinucleotide reduced in the cytosol. Choline dehydrogenase  FAD dependent (EC 1.1.99.1), encoded by k141_191_57.

Sulfite metabolism
- Hydrogen cyanide + Thiosulfate → H+ + Sulfite + Thiocyanate in the cytosol. Cyanide sulfurtransferase (EC 2.8.1.1), encoded by k141_152_74 or k141_330_53 or k141_53_729 or k141_93_24.
- Mercaptopyruvate + Sulfite → Pyruvate + Thiosulfate in the cytosol. 3-Mercaptopyruvate:Cyanide Sulfurtransferase, encoded by k141_53_729.

UTP/CTP de novo Synthesis
- (S)-Dihydroorotate + Menaquinone 6 → Menaquinol 6 + Orotate in the cytosol. DHORD3 (EC 1.3.3.1), encoded by k141_388_48.

Phenylacetyl-CoA pathway
- 1,2-Dihydroxy-1,2-dihydrophenylacetyl-CoA + Coenzyme A + 2 H2O → (3S)-3-Hydroxyadipyl-CoA + Acetyl-CoA + Hydrogen + H+ in the cytosol. 1,2-Dihydroxy-1,2-dihydrophenylacetyl-CoA Hydratase/Isomerase/Ketothiolase complex, encoded by k141_390_131 and k141_390_134 and k141_390_141.
- (3S)-3-Hydroxyadipyl-CoA → Hydrogen + 3-Oxoadipyl-CoA in the cytosol. 3-hydroxyadipyl-CoA dehydrogenase, encoded by k141_390_133 and k141_390_135.

Alternate Carbon, Ascorbate and Aldarate Metabolism
- 2,5-diketo-D-gluconate + H+ + Nicotinamide adenine dinucleotide phosphate - reduced → 2-Dehydro-D-gluconate + Nicotinamide adenine dinucleotide phosphate in the cytosol. 2 5 diketo D gluconate reductase, encoded by k141_325_1.

Pyrimidine catabolism
- 5,6-dihydrouracil + Nicotinamide adenine dinucleotide phosphate ⇌ H+ + Nicotinamide adenine dinucleotide phosphate - reduced + Uracil in the cytosol. Dihydrouracil dehydrogenase (NADP) (EC 1.3.1.2), encoded by k141_388_48 or k141_53_14.

Methionine Salvage
- 2,3-diketo-5-methylthio-1-phosphopentane + H2O → 1,2-Dihydroxy-5-(methylthio)pent-1-en-3-one + Phosphate in the cytosol. Enolase-phosphatase E1 (EC 3.1.3.77), encoded by k141_390_65.

Methane metabolism
- Formate + Nicotinamide adenine dinucleotide → CO2 + Nicotinamide adenine dinucleotide - reduced in the cytosol. Formate dehydrogenase (EC 1.2.1.2), encoded by k141_110_11 or k141_191_68 or k141_324_238 or k141_53_802 or k141_93_76 or (k141_191_70 and k141_191_71 and k141_191_72 and k141_191_73).

Photosynthesis
- 2 Reduced ferredoxin + H+ + Nicotinamide adenine dinucleotide phosphate ⇌ 2 Oxidized ferredoxin + Nicotinamide adenine dinucleotide phosphate - reduced in the cytosol. Ferredoxin---NADP+ reductase (EC 1.18.1.2), encoded by k141_390_5 or (k141_388_46 and k141_390_5).

Cholesterol metabolism
- Farnesyl diphosphate + Isopentenyl diphosphate → Geranylgeranyl diphosphate + Diphosphate in the cytosol. Farnesyltranstransferase (EC 2.5.1.29), encoded by k141_260_86 or k141_324_21 or k141_63_27.

Lysine degradation
- Glutaryl-CoA mitochondria ⇌ Crotonoyl-CoA + CO2 + H+ in the cytosol. GCDH, encoded by k141_325_19.
- 2 Oxoadipate + Lipoamide + H+ → S-Glutaryldihydrolipoamide + CO2 in the cytosol. OGDE1, encoded by k141_3_51.

Putative Transporters
- D-Glucarate [extracellular space] + H+ [extracellular space] → D-Glucarate [cytosol] + H+ [cytosol]. D-glucarate transport via proton symport, reversible, encoded by k141_93_131.
- 4-Aminobutanoate [cytosol] + L-Glutamate [extracellular space] ⇌ 4-Aminobutanoate [extracellular space] + L-Glutamate [cytosol]. 4-aminobutyrate/glutamate antiport, encoded by k141_232_29.

Glucan Metabolism
- Beta-1,3/1,4-glucan (Barley, n=4, Glc beta1->3,4 Glc) + 3 H2O → 4 D-Glucose in the cytosol. Glucan hydrolysis by beta-1,4- and beta-1,3 glucosidase, encoded by k141_53_788.
- Beta-1,3/1,4-glucan (Barley, n=6, Glc beta1->3,4 Glc) + 5 H2O → 6 D-Glucose in the cytosol. Glucan hydrolysis by beta-1,4- and beta-1,3 glucosidase, encoded by k141_53_788.

Calvin cycle/Pentose phosphate pathway
- (R)-S-Lactoylglutathione ⇌ Reduced glutathione + Methylglyoxal in the cytosol. Glyoxalase I; Ni-dependent (EC 4.4.1.5), encoded by k141_303_24.

Hydrogen production
- H+ + Nicotinamide adenine dinucleotide phosphate - reduced ⇌ Hydrogen + Nicotinamide adenine dinucleotide phosphate in the cytosol. Bidirectional [NiFe] Hydrogenase (EC 1.12.1.3, 1.12.1.5), encoded by k141_53_173.

Teichoic acid biosynthesis
- All trans Hexaprenyl diphosphate + Isopentenyl diphosphate → All-trans-Heptaprenyl diphosphate + Diphosphate in the cytosol. Trans-hexaprenyltranstransferase (EC 2.5.1.-), encoded by k141_260_86.

Tyrosine metabolism
- 2-Hydroxyhepta-2-4-dienedioate ⇌ 2-Oxohept-3-ene-1,7-dioate in the cytosol. 2-hydroxyhepta-2,4-diene-1,7-dioate isomerase, encoded by k141_237_59.
- 2-Oxohept-3-ene-1,7-dioate + H2O → 2,4-Dihydroxyhept-2-enedioate in the cytosol. 2-oxo-hept-3-ene-1,7-dioate hydratase (EC 4.2.1.-), encoded by k141_237_63.

Transport of unknown mechanism
- Isobutanol [cytosol] → Isobutanol [extracellular space]. IBTOLt, no gene assigned.
- Phosphate [cytosol] → Phosphate [extracellular space]. Inorganic phosphate exchange, diffusion, encoded by k141_155_20.

Citrate cycle (TCA cycle)
- Isocitrate + Nicotinamide adenine dinucleotide ⇌ 2-Oxoglutarate + CO2 + Nicotinamide adenine dinucleotide - reduced in the cytosol. Isocitrate dehydrogenase (NAD) (EC 1.1.1.286, 1.1.1.41), encoded by k141_53_633.

Fatty acid elongation
- Acetyl-CoA + 20 H+ + 7 Malonyl CoA + 14 Nicotinamide adenine dinucleotide phosphate - reduced → 7 CO2 + 8 Coenzyme A + 6 H2O + Hexadecanoate (n-C16:0) + 14 Nicotinamide adenine dinucleotide phosphate in the cytosol. B-ketoacyl synthetase (palmitate, n-C16:0) (EC 2.3.1.41, 2.3.1.85), encoded by k141_393_228 or (k141_53_588 and k141_53_592) or (k141_259_101 and k141_53_589 and k141_53_590 and k141_53_592) or (k141_216_117 and k141_53_588 and k141_53_589 and k141_53_590 and k141_53_592 and k141_63_21).

Laminarine Metabolism
- H2O + Laminaribiose → 2 D-Glucose in the cytosol. Laminaribiase, encoded by k141_53_788.

Cofactor and Prosthetic Group Biosynthesis, Terpenoid backbone biosynthesis
- 2-C-methyl-D-erythritol 4-phosphate + CTP + H+ → 4-(cytidine 5'-diphospho)-2-C-methyl-D-erythritol + Diphosphate in the cytosol. 2-C-methyl-D-erythritol 4-phosphate cytidylyltransferase, encoded by k141_93_103.

Inositol phosphate metabolism
- D-Glucose 6-phosphate → 1D-myo-Inositol 1-phosphate in the cytosol. Myo Inositol 1 phosphate synthase (EC 5.5.1.4), encoded by k141_324_213.

Cofactor biosynthesis: Folate biosynthesis
- 2 H+ + 5,10-Methylenetetrahydrofolate + Nicotinamide adenine dinucleotide phosphate - reduced → 5-Methyltetrahydrofolate + Nicotinamide adenine dinucleotide phosphate in the cytosol. 5, 10 methylenetetrahydrofolate reductase NADPH (EC 1.5.1.20), encoded by k141_205_24.

Respiratory chain
- H+ + Menaquinone 6 + Nicotinamide adenine dinucleotide phosphate - reduced → Menaquinol 6 + Nicotinamide adenine dinucleotide phosphate in the cytosol. NADPHQR, encoded by k141_216_8.
- 3 H+ [cytosol] + Menaquinone 6 [cytosol] + Nicotinamide adenine dinucleotide phosphate - reduced [cytosol] → 2 H+ [extracellular space] + Menaquinol 6 [cytosol] + Nicotinamide adenine dinucleotide phosphate [cytosol]. NDH 1, encoded by k141_53_169 and k141_53_170 and k141_53_171 and k141_53_175 and k141_53_179 and k141_53_180 and k141_53_181.

Nitrite metabolism
- Reduced ferredoxin + 2 H+ + Nitrate → Oxidized ferredoxin + H2O + Nitrite in the cytosol. NAR_syn_2, encoded by k141_153_77.
- Nitrate + Reduced thioredoxin → H2O + Nitrite + Oxidized thioredoxin in the cytosol. NTRARz, encoded by k141_324_4.

Other
- H+ + Ammonia ⇌ Ammonium in the cytosol. Ammomnium proton dissociation, spontaneous (no gene).

NO3 transport
- Nitrate [extracellular space] ⇌ Nitrate [cytosol]. Nitrate transport, extracellular, encoded by k141_152_6 or k141_237_65.

Biomass and maintenance functions
- ATP + H2O → ADP + H+ + Phosphate in the cytosol. Nucleoside-triphosphatase (ATP) (EC 3.6.1.15, 3.6.1.3, 3.6.1.5, 3.6.1.8, 3.6.3.1, 3.6.3.10, 3.6.3.11, 3.6.3.12, 3.6.3.14, 3.6.3.15, 3.6.3.16, 3.6.3.17, 3.6.3.18, 3.6.3.19, 3.6.3.2, 3.6.3.20, 3.6.3.21, 3.6.3.22, 3.6.3.23, 3.6.3.24, 3.6.3.25, 3.6.3.26, 3.6.3.27, 3.6.3.28, 3.6.3.29, 3.6.3.3, 3.6.3.30, 3.6.3.31, 3.6.3.32, 3.6.3.33, 3.6.3.34, 3.6.3.35, 3.6.3.36, 3.6.3.37, 3.6.3.38, 3.6.3.39, 3.6.3.4, 3.6.3.40, 3.6.3.41, 3.6.3.42, 3.6.3.43, 3.6.3.44, 3.6.3.46, 3.6.3.47, 3.6.3.48, 3.6.3.49, 3.6.3.5, 3.6.3.50, 3.6.3.51, 3.6.3.52, 3.6.3.53, 3.6.3.54, 3.6.3.6, 3.6.3.7, 3.6.3.8, 3.6.3.9, 3.6.4.1, 3.6.4.10, 3.6.4.11, 3.6.4.12, 3.6.4.13, 3.6.4.2, 3.6.4.3, 3.6.4.4, 3.6.4.5, 3.6.4.6, 3.6.4.7, 3.6.4.8, 3.6.4.9), encoded by k141_232_32 or k141_63_167.
- ATP + H2O → ADP + H+ + Phosphate in the cytosol. ATP maintenance requirement (EC 3.6.1.15, 3.6.1.3, 3.6.1.5), no gene assigned.

Porphyrin and chlorophyll metabolism
- Dihydrosirohydrochlorin + Nicotinamide adenine dinucleotide phosphate → H+ + Nicotinamide adenine dinucleotide phosphate - reduced + Sirohydrochlorin in the cytosol. PC2DHG, encoded by k141_211_38.

Gluconeogenesis
- H+ + Lipoamide + Pyruvate → S-Acetyldihydrolipoamide + CO2 in the cytosol. Pyruvate dehydrogenase (lipoamide) (EC 1.2.4.1), encoded by k141_63_85 or (k141_3_50 and k141_63_85) or (k141_3_50 and k141_424_2 and k141_63_85).
- S-Acetyldihydrolipoamide + Coenzyme A ⇌ Acetyl-CoA + Dihydrolipoamide in the cytosol. Pyruvate dehydrogenase (dihydrolipoamide) reversible (EC 2.3.1.12, 2.3.1.168), encoded by k141_3_50 or k141_63_84.

Aromatic Compounds Degradation, Phenylacetyl CoA Catabolom
- Phenylethyl alcohol + Pyrroloquinoline-quinone + H+ → Phenylacetaldehyde + Reduced pyrroloquinoline-quinone in the periplasm. PhenylethylalcoholPQQ oxidoreductase, encoded by k141_390_157.
- H+ + Phenylpyruvate → CO2 + Phenylacetaldehyde in the cytosol. Phenylpyruvate decarboxylase (EC 4.1.1.-, 4.1.1.43), encoded by k141_152_11 or k141_53_51.

Pyruvate metabolism/TCA Reactions
- Bicarbonate + Phosphoenolpyruvate → Oxaloacetate + Phosphate in the cytosol. Phosphoenolpyruvate carboxylase, encoded by k141_191_12.

Glyoxylate Biosynthesis
- L 1 Pyrroline 3 hydroxy 5 carboxylate + H2O + H+ ⇌ L 4 Hydroxyglutamate semialdehyde in the cytosol. PHCHGS, no gene assigned.

Aromatic Compounds Degradation, Homogentisate pathway
- O2 + L-Phenylalanine + Tetrahydromonapterin → Dihydromonapterin + H2O + L-Tyrosine in the cytosol. L Phenylalanine tetrahydrobiopterinoxygen oxidoreductase  Tetrahydromonapterin, no gene assigned.

Phosphonate and phosphate metabolism
- H2O + Nicotinamide adenine dinucleotide + Phosphonate ⇌ 3 H+ + Nicotinamide adenine dinucleotide - reduced + Phosphate in the cytosol. PHNO, encoded by k141_110_28 or k141_110_29.

CoA Biosynthesis
- D-4'-Phosphopantothenate + ATP + L-Cysteine → N-((R)-4-Phosphopantothenoyl)-L-cysteine + AMP + H+ + Diphosphate in the cytosol. 4'-Phosphopantothenate:L-cysteine ligase (EC 6.3.2.5), encoded by k141_393_108.

Translation
- Alpha-D-Ribose 5-phosphate + Uracil → H2O + Pseudouridine 5 phosphate in the cytosol. Pseudouridylate synthase, encoded by k141_334_58.

Vitamin B6 metabolism
- O2 + Pyridoxine → Hydrogen peroxide + Pyridoxal in the cytosol. Pyridoxine oxidase (EC 1.1.3.12, 1.4.3.5), encoded by k141_324_237.
- H+ + Nicotinamide adenine dinucleotide phosphate - reduced + Pyridoxal → Nicotinamide adenine dinucleotide phosphate + Pyridoxine in the cytosol. Pyridoxine:NADP+ 4-oxidoreductase (EC 1.1.1.65), encoded by k141_393_185.

Raffinose Metabolism
- H2O + Raffinose → D-Fructose + Melibiose in the cytosol. Raffinose hydrolyzing enzyme (EC 3.2.1.26), encoded by k141_132_112.

superoxide radicals degradation
- 2 H+ + 2 Superoxide anion → Hydrogen peroxide + O2 in the periplasm. Superoxide dismutase (EC 1.15.1.1), encoded by k141_303_30.

Glycogen and sucrose metabolism
- D-Fructose 6-phosphate + UDPglucose → H+ + Sucrose 6-phosphate + UDP in the cytosol. Sucrose phosphate synthase (EC 2.4.1.14), encoded by k141_393_98.

FUM transport
- Fumarate [extracellular space] + Succinate [cytosol] ⇌ Fumarate [cytosol] + Succinate [extracellular space]. Succinate:fumarate antiporter, encoded by k141_232_6.

Sulfur Cysteine and methionine metabolism
- 6 Reduced ferredoxin + 8 H+ + Sulfite → 6 Oxidized ferredoxin + 3 H2O + Hydrogen sulfide in the cytosol. Ferredoxin-sulfite reductase (EC 1.8.7.1), encoded by k141_93_112.

Thiamin Biosynthesis
- L-Cysteine + 1-deoxy-D-xylulose + L-Tyrosine → 4-Hydroxy-benzyl alcohol + 4-Methyl-5-(2-hydroxyethyl)-thiazole + CO2 + H2O + 2 H+ + Ammonium + Pyruvate in the cytosol. THZSN, encoded by k141_371_51.

Aminosugar metabolism
- H2O + UDP-N-acetyl-D-glucosamine ⇌ N-Acetyl-D-mannosamine + H+ + UDP in the cytosol. UDP-N-acetyl-D-glucosamine 2-epimerase (Hydrolysis) (EC 3.2.1.183, 5.1.3.14, 5.1.3.7), encoded by k141_393_68 or k141_53_407.
- UDP-N-acetyl-D-glucosamine ⇌ UDP-N-acetyl-D-galactosamine in the cytosol. UDP-N-acetylglucosamine 4-epimerase (EC 5.1.3.2, 5.1.3.7), encoded by k141_3_24 or k141_53_407.

UREA CYCLE
- H2O + 2 H+ + Urea → CO2 + 2 Ammonium in the cytosol. Urease (EC 3.5.1.5), encoded by k141_342_40 or (k141_342_34 and k141_342_35 and k141_342_36) or (k141_342_35 and k141_342_36 and k141_342_40) or (k141_342_34 and k141_342_35 and k141_342_36 and k141_342_40) or (k141_342_33 and k141_342_34 and k141_342_35 and k141_342_36 and k141_342_37 and k141_342_38 and k141_342_39 and k141_342_40).